One subsystem of AGORA2 Bacillus cereus BAG1X1 1, a genome-scale metabolic model of Bacillus cereus BAG1X1 1, version 2.01: 3 reactions and 6 genes.

- (R)-5-Diphosphomevalonate + ATP → ADP + CO2 + Isopentenyl diphosphate + phosphate in the cytosol. Diphosphomevalonate Decarboxylase, Cytosol, encoded by WP_016082577.1. MetaNetX MNXR68753.
- Isopentenyl diphosphate ⇌ Dimethylallyl diphosphate in the cytosol. Isopentenyl-Diphosphate D-Isomerase (EC 5.3.3.2), encoded by ICC_RS19995. Rhea 23287; KEGG R01123; MetaNetX MNXR100796.
- Farnesyl diphosphate ⇌ alpha-Farnesene + Diphosphate in the cytosol. (2E,6E)-farnesyl-diphosphate diphosphate-lyase(alpha-farnesene-forming), encoded by WP_016082259.1 or ICC_RS19910 or ICC_RS12830 or WP_016081175.1.

Genes: WP_016082577.1, WP_016082259.1, ICC_RS19910, ICC_RS12830, WP_016081175.1, ICC_RS19995

Subsystem: Squalene and cholesterol synthesis